One subsystem of C_beijerinckii_791 (DriesClose/Validation-PaRMMoSaHN), a genome-scale metabolic model of an organism or community that the file does not name: 41 reactions and 5 genes.

1. Succinyl-CoA:acetyl-CoA C-acyltransferase, EC 2.3.1.9, 2.3.1.16
   CoA + 3-Oxoadipyl-CoA => Acetyl-CoA + Succinyl-CoA  (cytosol)
   Genes: HFBJIN_02335 or HFBJIN_18645

2. acetyl-CoA:propanoyl-CoA 2-C-acetyltransferase, EC 2.3.1.9, 2.3.1.16
   Acetyl-CoA + Propionyl-CoA <=> CoA + 2-Methylacetoacetyl-CoA  (cytosol)
   Genes: HFBJIN_02335 or HFBJIN_18645

3. butanoyl-CoA:acetyl-CoA C-butanoyltransferase, EC 2.3.1.9, 2.3.1.16
   Acetyl-CoA + Butyryl-CoA <=> CoA + 3-Oxohexanoyl-CoA  (cytosol)
   Genes: HFBJIN_02335 or HFBJIN_18645

4. Octanoyl-CoA:acetyl-CoA C-acyltransferase, EC 2.3.1.9, 2.3.1.16
   Acetyl-CoA + Octanoyl-CoA <=> CoA + 3-Oxodecanoyl-CoA  (cytosol)
   Genes: HFBJIN_02335 or HFBJIN_18645

5. myristoyl-CoA:acetylCoA C-myristoyltransferase, EC 2.3.1.9, 2.3.1.16
   Acetyl-CoA + Myristoyl-CoA <=> CoA + 3-Oxopalmitoyl-CoA  (cytosol)
   Genes: HFBJIN_02335 or HFBJIN_18645

6. Decanoyl-CoA:acetyl-CoA C-acyltransferase, EC 2.3.1.9, 2.3.1.16
   Acetyl-CoA + Decanoyl-CoA <=> CoA + 3-Oxododecanoyl-CoA  (cytosol)
   Genes: HFBJIN_02335 or HFBJIN_18645

7. Hexanoyl-CoA:acetyl-CoA C-acyltransferase, EC 2.3.1.9, 2.3.1.16
   Acetyl-CoA + Hexanoyl-CoA <=> CoA + 3-Oxooctanoyl-CoA  (cytosol)
   Genes: HFBJIN_02335 or HFBJIN_18645

8. rxn03796, EC 2.3.1.9, 2.3.1.16
   CoA + Benzoyl acetyl-CoA <=> H+ + Acetyl-CoA + Benzoyl-CoA  (cytosol)
   Genes: HFBJIN_02335 or HFBJIN_18645

9. Acyl-CoA:acetyl-CoA C-acyltransferase, EC 2.3.1.9, 2.3.1.16
   Acetyl-CoA + Acyl-CoA <=> CoA + 3-Oxoacyl-CoA  (cytosol)
   Genes: HFBJIN_02335 or HFBJIN_18645

10. Lauroyl-CoA:acetyl-CoA C-acyltransferase, EC 2.3.1.9, 2.3.1.16
   Acetyl-CoA + Lauroyl-CoA <=> CoA + 3-Oxotetradecanoyl-CoA  (cytosol)
   Genes: HFBJIN_02335 or HFBJIN_18645

11. rxn07681, EC 2.3.1.9, 2.3.1.16
   Acetyl-CoA + OPC6-CoA <=> CoA + 3-Oxo-OPC8-CoA  (cytosol)
   Genes: HFBJIN_02335 or HFBJIN_18645

12. rxn07685, EC 2.3.1.9, 2.3.1.16
   Acetyl-CoA + OPC4-CoA <=> CoA + 3-Oxo-OPC6-CoA  (cytosol)
   Genes: HFBJIN_02335 or HFBJIN_18645

13. rxn07689, EC 2.3.1.9, 2.3.1.16
   Acetyl-CoA + (+)-7-Isojasmonic acid CoA <=> CoA + 3-Oxo-OPC4-CoA  (cytosol)
   Genes: HFBJIN_02335 or HFBJIN_18645

14. rxn07727, EC 2.3.1.9, 2.3.1.16
   Acetyl-CoA + (4Z,7Z,10Z,13Z,16Z,19Z)-Docosahexaenoyl-CoA <=> CoA + (6Z,9Z,12Z,15Z,18Z,21Z)-3-Oxotetracosahexa-6,9,12,15,18,21-enoyl-CoA  (cytosol)
   Genes: HFBJIN_02335 or HFBJIN_18645

15. rxn07743, EC 2.3.1.9, 2.3.1.16
   Acetyl-CoA + (4Z,7Z,10Z,13Z,16Z)-Docosapentaenoyl-CoA <=> CoA + (6Z,9Z,12Z,15Z,18Z)-3-Oxotetracosapenta-6,9,12,15,18-enoyl-CoA  (cytosol)
   Genes: HFBJIN_02335 or HFBJIN_18645

16. 7-methyl-3-oxo-6-octenoyl-CoA:acetyl-CoA C-acyltransferase, EC 2.3.1.9, 2.3.1.16
   CoA + 7-Methyl-3-oxo-6-octenoyl-CoA <=> Acetyl-CoA + 5-Methylhex-4-enoyl-CoA  (cytosol)
   Genes: HFBJIN_02335 or HFBJIN_18645

17. 3-methylcrotonyl-CoA:acetyl-CoA C-acyltransferase, EC 2.3.1.9, 2.3.1.16
   CoA + 5-Methyl-3-oxo-4-hexenoyl-CoA <=> H+ + Acetyl-CoA + Dimethylacryloyl-CoA  (cytosol)
   Genes: HFBJIN_02335 or HFBJIN_18645

18. 3-Hydroxyisopentyl-CoA hydro-lyase, EC 4.2.1.17
   3-Hydroxyisovaleryl-CoA <=> H2O + H+ + Dimethylacryloyl-CoA  (cytosol)
   Genes: HFBJIN_01720 or HFBJIN_10555 or HFBJIN_23100

19. 3-Hydroxypropionyl-CoA hydro-lyase, EC 4.2.1.116
   3-Hydroxypropanoyl-CoA <=> H2O + Acrylyl-CoA  (cytosol)
   Genes: HFBJIN_01720 or HFBJIN_10555 or HFBJIN_23100

20. (S)-3-Hydroxydodecanoyl-CoA hydro-lyase, EC 4.2.1.74
   (S)-3-Hydroxydodecanoyl-CoA <=> H2O + (2E)-Dodecenoyl-CoA  (cytosol)
   Genes: HFBJIN_01720 or HFBJIN_10555 or HFBJIN_23100

21. (2S,3S)-3-Hydroxy-2-methylbutanoyl-CoA hydro-liase, EC 4.2.1.17
   2-methyl-3-hydroxy-butyryl-CoA <=> H2O + Tiglyl-CoA  (cytosol)
   Genes: HFBJIN_01720 or HFBJIN_10555 or HFBJIN_23100

22. Enoyl-CoA-hydratase-1, EC 4.2.1.17
   H2O + H+ + Tiglyl-CoA <=> 3-Hydroxy-2-methyl-butyryl-CoA  (cytosol)
   Genes: HFBJIN_01720 or HFBJIN_10555 or HFBJIN_23100

23. (S)-3-Hydroxyisobutyryl-CoA hydro-lyase, EC 4.2.1.17
   H2O + Methacrylyl-CoA <=> (S)-3-Hydroxyisobutyryl-CoA  (cytosol)
   Genes: HFBJIN_01720 or HFBJIN_10555 or HFBJIN_23100

24. (S)-3-Hydroxyhexadecanoyl-CoA hydro-lyase, EC 4.2.1.74
   (S)-3-Hydroxyhexadecanoyl-CoA <=> H2O + (2E)-Hexadecenoyl-CoA  (cytosol)
   Genes: HFBJIN_01720 or HFBJIN_10555 or HFBJIN_23100

25. (S)-3-Hydroxytetradecanoyl-CoA hydro-lyase, EC 4.2.1.74
   (S)-3-Hydroxytetradecanoyl-CoA <=> H2O + (2E)-Tetradecenoyl-CoA  (cytosol)
   Genes: HFBJIN_01720 or HFBJIN_10555 or HFBJIN_23100

26. (S)-Hydroxydecanoyl-CoA hydro-lyase, EC 4.2.1.74
   (S)-Hydroxydecanoyl-CoA <=> H2O + (2E)-Decenoyl-CoA  (cytosol)
   Genes: HFBJIN_01720 or HFBJIN_10555 or HFBJIN_23100

27. (S)-Hydroxyoctanoyl-CoA hydro-lyase, EC 4.2.1.74
   (S)-Hydroxyoctanoyl-CoA <=> H2O + (2E)-Octenoyl-CoA  (cytosol)
   Genes: HFBJIN_01720 or HFBJIN_10555 or HFBJIN_23100

28. (S)-Hydroxyhexanoyl-CoA hydro-lyase, EC 4.2.1.74
   (S)-Hydroxyhexanoyl-CoA <=> H2O + (2E)-Hexenoyl-CoA  (cytosol)
   Genes: HFBJIN_01720 or HFBJIN_10555 or HFBJIN_23100

29. acetyl-CoA C-acyltransferase, putative / 3-ketoacyl-CoA thiolase, putative, EC 2.3.1.9, 2.3.1.16
   CoA + 3alpha,7alpha-Dihydroxy-5beta-24-oxocholestanoyl-CoA => Propionyl-CoA + Chenodeoxyglycocholoyl-CoA  (cytosol)
   Genes: HFBJIN_02335 or HFBJIN_18645

30. cis-2-Methyl-5-isopropylhexa-2,5-dienoyl-CoA hydro-lyase, EC 4.2.1.17
   H2O + cis-2-Methyl-5-isopropylhexa-2,5-dienoyl-CoA <=> 3-Hydroxy-2,6-dimethyl-5-methylene-heptanoyl-CoA  (cytosol)
   Genes: HFBJIN_01720 or HFBJIN_10555 or HFBJIN_23100

31. trans-2-Methyl-5-isopropylhexa-2,5-dienoyl-CoA hydro-lyase, EC 4.2.1.17
   H2O + trans-2-Methyl-5-isopropylhexa-2,5-dienoyl-CoA <=> 3-Hydroxy-2,6-dimethyl-5-methylene-heptanoyl-CoA  (cytosol)
   Genes: HFBJIN_01720 or HFBJIN_10555 or HFBJIN_23100

32. (3S)-3-hydroxyacyl-CoA hydro-lyase, EC 4.2.1.17
   H2O + 5-Carboxy-2-pentenoyl-CoA <=> H+ + (3S)-3-Hydroxyadipyl-CoA  (cytosol)
   Genes: HFBJIN_01720 or HFBJIN_10555 or HFBJIN_23100

33. (3S)-3-Hydroxyacyl-CoA hydro-lyase, EC 4.2.1.74
   (S)-3-Hydroxyacyl-CoA <=> H2O + trans-2-Enoyl-CoA  (cytosol)
   Genes: HFBJIN_01720 or HFBJIN_10555 or HFBJIN_23100

34. (3R)-3-Hydroxyacyl-CoA hydro-lyase, EC 4.2.1.17
   (R)-3-Hydroxyacyl-CoA <=> H2O + cis-2,3-Dehydroacyl-CoA  (cytosol)
   Genes: HFBJIN_01720 or HFBJIN_10555 or HFBJIN_23100

35. rxn07679, EC 4.2.1.74
   3-Hydroxy-OPC8-CoA <=> H2O + trans-2-Enoyl-OPC8-CoA  (cytosol)
   Genes: HFBJIN_01720 or HFBJIN_10555 or HFBJIN_23100

36. rxn07683, EC 4.2.1.74
   3-Hydroxy-OPC6-CoA <=> H2O + trans-2-Enoyl-OPC6-CoA  (cytosol)
   Genes: HFBJIN_01720 or HFBJIN_10555 or HFBJIN_23100

37. rxn07687, EC 4.2.1.74
   3-Hydroxy-OPC4-CoA <=> H2O + trans-2-Enoyl-OPC4-CoA  (cytosol)
   Genes: HFBJIN_01720 or HFBJIN_10555 or HFBJIN_23100

38. 3-hydroxy-5-methylhex-4-enoyl-CoA hydro-lyase, EC 4.2.1.17
   H2O + (2E)-5-Methylhexa-2,4-dienoyl-CoA <=> 3-Hydroxy-5-methylhex-4-enoyl-CoA  (cytosol)
   Genes: HFBJIN_01720 or HFBJIN_10555 or HFBJIN_23100

39. 3-hydroxyacyl-CoA dehydratase (3-hydroxyoctadecanoyl-CoA), EC 4.2.1.17
   (S)-3-Hydroxyoctadecanoyl-CoA <=> H2O + (2E)-Octadecenoyl-CoA  (cytosol)
   Genes: HFBJIN_01720 or HFBJIN_10555 or HFBJIN_23100

40. 3-ketoacyl-CoA thiolase, EC 2.3.1.9, 2.3.1.16
   CoA + 3-Oxostearoyl-CoA => H+ + Acetyl-CoA + Palmitoyl-CoA  (cytosol)
   Genes: HFBJIN_02335 or HFBJIN_18645

41. Enoyl-CoA hydratase, EC 4.2.1.17
   H2O + H+ + Methacrylyl-CoA <=> 3-Hydroxyisobutyryl-CoA  (cytosol)
   Genes: HFBJIN_01720 or HFBJIN_10555 or HFBJIN_23100

Subsystem: (4Z,7Z,10Z,13Z,16Z)-docosapentaenoate biosynthesis (6-desaturase)